AGORA2 Streptococcus pneumoniae SPN1041: Butanoate metabolism
Organism: Streptococcus pneumoniae SPN1041
4 reactions and 6 genes.

1. acetolactate decarboxylase (ACLDC), EC 4.1.1.5
   (S)-2-Acetolactate + proton => (R)-Acetoin + Carbon dioxide  (cytosol)
   Genes: SPN1041_RS02565

2. acetoin dehydrogenase complex (ACTNDH), EC 2.3.1.190
   (R)-Acetoin + Coenzyme A + Nicotinamide adenine dinucleotide <=> Acetaldehyde + Acetyl-CoA + proton + Nicotinamide adenine dinucleotide - reduced  (cytosol)
   Genes: SPN1041_RS03975 and SPN1041_RS03970 and SPN1041_RS03960 and SPN1041_RS03965

3. R R butanediol dehydrogenase (BTDD_RR), EC 1.1.1.4
   R R 2 3 Butanediol + Nicotinamide adenine dinucleotide <=> (R)-Acetoin + proton + Nicotinamide adenine dinucleotide - reduced  (cytosol)
   Genes: SPN1041_RS05190

4. (S,S)-Butane-2,3-diol:NAD+ oxidoreductase (SBTDOX), EC 1.1.1.76
   (S,S)-2,3-Butanediol + Nicotinamide adenine dinucleotide <=> (S)-Acetoin + proton + Nicotinamide adenine dinucleotide - reduced  (cytosol)
   Genes: SPN1041_RS05190